# Peptidoglycan biosynthesis - Mesorhizobium sp. Pch-S
KEGG pathway mesp00550
Organism: Mesorhizobium sp. Pch-S (Prokaryotes > Bacteria > Alphaproteobacteria > Mesorhizobium)
The steps and any description are KEGG's general ones. This genome's genes are matched to them by orthology.
Class: Metabolism > Glycan biosynthesis and metabolism

Peptidoglycan is a macromolecule made of long aminosugar strands cross-linked by short peptides. It forms the cell wall in bacteria surrounding the cytoplasmic membrane. The glycan strands are typically comprised of repeating N-acetylglucosamine (GlcNAc) and N-acetylmuramic acid (MurNAc) disaccharides. Each MurNAc is linked to a peptide of three to five amino acid residues. Disaccharide subunits are first assembled on the cytoplasmic side of the bacterial membrane on a polyisoprenoid anchor (lipid I and II). Polymerization of disaccharide subunits by transglycosylases and cross-linking of glycan strands by transpeptidases occur on the other side of the membrane. Bacterial cell wall biosynthesis inhibitors form a major class of antibiotics.

Reactions:
- UDP-N-acetyl-alpha-D-glucosamine => UDP-N-acetyl-3-(1-carboxyvinyl)-D-glucosamine. Phosphoenolpyruvate + UDP-N-acetyl-alpha-D-glucosamine <=> UDP-N-acetyl-3-(1-carboxyvinyl)-D-glucosamine + Orthophosphate (R00660, EC 2.5.1.7). Catalysed by UDP-N-acetylglucosamine 1-carboxyvinyltransferase: murA (C1M53_05640).
- UDP-N-acetyl-3-(1-carboxyvinyl)-D-glucosamine => UDP-N-acetylmuramate. UDP-N-acetylmuramate + NAD+ <=> UDP-N-acetyl-3-(1-carboxyvinyl)-D-glucosamine + NADH + H+ (R03191, EC 1.3.1.98). Catalysed by UDP-N-acetylmuramate dehydrogenase: C1M53_22465.
- UDP-N-acetylmuramate => UDP-N-acetylmuramoyl-L-alanine. ATP + UDP-N-acetylmuramate + L-Alanine <=> ADP + Orthophosphate + UDP-N-acetylmuramoyl-L-alanine (R03193, EC 6.3.2.8). Catalysed by UDP-N-acetylmuramate--alanine ligase: C1M53_22460.
- UDP-N-acetylmuramoyl-L-alanine => UDP-N-acetylmuramoyl-L-alanyl-D-glutamate. ATP + UDP-N-acetylmuramoyl-L-alanine + D-Glutamate <=> ADP + Orthophosphate + UDP-N-acetylmuramoyl-L-alanyl-D-glutamate (R02783, EC 6.3.2.9). Catalysed by UDP-N-acetylmuramoylalanine--D-glutamate ligase: C1M53_22445.
- UDP-N-acetylmuramoyl-L-alanyl-gamma-D-glutamyl-L-lysine + D-Alanyl-D-alanine => UDPMurNAc(oyl-L-Ala-D-gamma-Glu-L-Lys-D-Ala-D-Ala). ATP + UDP-N-acetylmuramoyl-L-alanyl-gamma-D-glutamyl-L-lysine + D-Alanyl-D-alanine <=> ADP + Orthophosphate + UDPMurNAc(oyl-L-Ala-D-gamma-Glu-L-Lys-D-Ala-D-Ala) (R04573, EC 6.3.2.10). Catalysed by UDP-N-acetylmuramoyl-tripeptide--D-alanyl-D-alanine ligase: C1M53_22435.
- UDPMurNAc(oyl-L-Ala-D-gamma-Glu-L-Lys-D-Ala-D-Ala) + di-trans,poly-cis-Undecaprenyl phosphate => MurAc(oyl-L-Ala-D-gamma-Glu-L-Lys-D-Ala-D-Ala)-diphospho-undecaprenol. UDPMurNAc(oyl-L-Ala-D-gamma-Glu-L-Lys-D-Ala-D-Ala) + di-trans,poly-cis-Undecaprenyl phosphate <=> UMP + MurAc(oyl-L-Ala-D-gamma-Glu-L-Lys-D-Ala-D-Ala)-diphospho-undecaprenol (R05629, EC 2.7.8.13). Catalysed by phospho-N-acetylmuramoyl-pentapeptide-transferase: C1M53_22440.
- MurAc(oyl-L-Ala-D-gamma-Glu-L-Lys-D-Ala-D-Ala)-diphospho-undecaprenol => Undecaprenyl-diphospho-N-acetylmuramoyl-(N-acetylglucosamine)-L-alanyl-gamma-D-glutamyl-L-lysyl-D-alanyl-D-alanine. MurAc(oyl-L-Ala-D-gamma-Glu-L-Lys-D-Ala-D-Ala)-diphospho-undecaprenol + UDP-N-acetyl-alpha-D-glucosamine <=> Undecaprenyl-diphospho-N-acetylmuramoyl-(N-acetylglucosamine)-L-alanyl-gamma-D-glutamyl-L-lysyl-D-alanyl-D-alanine + UDP (R05662, EC 2.4.1.227). Catalysed by UDP-N-acetylglucosamine--N-acetylmuramyl-(pentapeptide) pyrophosphoryl-undecaprenol N-acetylglucosamine transferase: murG (C1M53_22455).
- UDP-N-acetylmuramoyl-L-alanyl-D-glutamate => UDP-N-acetylmuramoyl-L-alanyl-gamma-D-glutamyl-meso-2,6-diaminopimelate. ATP + UDP-N-acetylmuramoyl-L-alanyl-D-glutamate + meso-2,6-Diaminoheptanedioate <=> ADP + Orthophosphate + UDP-N-acetylmuramoyl-L-alanyl-gamma-D-glutamyl-meso-2,6-diaminopimelate (R02788, EC 6.3.2.13). Catalysed by UDP-N-acetylmuramoyl-L-alanyl-D-glutamate--2,6-diaminopimelate ligase: C1M53_22430.
- UDP-N-acetylmuramoyl-L-alanyl-gamma-D-glutamyl-meso-2,6-diaminopimelate + D-Alanyl-D-alanine => UDP-N-acetylmuramoyl-L-alanyl-D-glutamyl-6-carboxy-L-lysyl-D-alanyl-D-alanine. ATP + UDP-N-acetylmuramoyl-L-alanyl-gamma-D-glutamyl-meso-2,6-diaminopimelate + D-Alanyl-D-alanine <=> ADP + Orthophosphate + UDP-N-acetylmuramoyl-L-alanyl-D-glutamyl-6-carboxy-L-lysyl-D-alanyl-D-alanine (R04617, EC 6.3.2.10). Catalysed by UDP-N-acetylmuramoyl-tripeptide--D-alanyl-D-alanine ligase: C1M53_22435.
- UDP-N-acetylmuramoyl-L-alanyl-D-glutamyl-6-carboxy-L-lysyl-D-alanyl-D-alanine + di-trans,poly-cis-Undecaprenyl phosphate => Undecaprenyl-diphospho-N-acetylmuramoyl-L-alanyl-D-glutamyl-meso-2,6-diaminopimeloyl-D-alanyl-D-alanine. UDP-N-acetylmuramoyl-L-alanyl-D-glutamyl-6-carboxy-L-lysyl-D-alanyl-D-alanine + di-trans,poly-cis-Undecaprenyl phosphate <=> UMP + Undecaprenyl-diphospho-N-acetylmuramoyl-L-alanyl-D-glutamyl-meso-2,6-diaminopimeloyl-D-alanyl-D-alanine (R05630, EC 2.7.8.13). Catalysed by phospho-N-acetylmuramoyl-pentapeptide-transferase: C1M53_22440.
- Undecaprenyl-diphospho-N-acetylmuramoyl-L-alanyl-D-glutamyl-meso-2,6-diaminopimeloyl-D-alanyl-D-alanine => Undecaprenyl-diphospho-N-acetylmuramoyl-(N-acetylglucosamine)-L-alanyl-D-glutamyl-meso-2,6-diaminopimeloyl-D-alanyl-D-alanine. Undecaprenyl-diphospho-N-acetylmuramoyl-L-alanyl-D-glutamyl-meso-2,6-diaminopimeloyl-D-alanyl-D-alanine + UDP-N-acetyl-alpha-D-glucosamine <=> Undecaprenyl-diphospho-N-acetylmuramoyl-(N-acetylglucosamine)-L-alanyl-D-glutamyl-meso-2,6-diaminopimeloyl-D-alanyl-D-alanine + UDP (R05032, EC 2.4.1.227). Catalysed by UDP-N-acetylglucosamine--N-acetylmuramyl-(pentapeptide) pyrophosphoryl-undecaprenol N-acetylglucosamine transferase: murG.
- UDP-N-acetyl-3-(1-carboxyvinyl)-D-glucosamine => UDP-N-acetylmuramate. UDP-N-acetylmuramate + NADP+ <=> UDP-N-acetyl-3-(1-carboxyvinyl)-D-glucosamine + NADPH + H+ (R03192, EC 1.3.1.98). Catalysed by UDP-N-acetylmuramate dehydrogenase: C1M53_22465.
- D-Alanine <=> D-Alanyl-D-alanine. ATP + 2 D-Alanine <=> ADP + Orthophosphate + D-Alanyl-D-alanine (R01150, EC 6.3.2.4). Catalysed by D-alanine-D-alanine ligase: C1M53_05970, C1M53_22490.
- trans,trans-Farnesyl diphosphate => di-trans,poly-cis-Undecaprenyl diphosphate. trans,trans-Farnesyl diphosphate + 8 Isopentenyl diphosphate <=> di-trans,poly-cis-Undecaprenyl diphosphate + 8 Diphosphate (R06447, EC 2.5.1.31). Catalysed by undecaprenyl diphosphate synthase: C1M53_26995.
- di-trans,poly-cis-Undecaprenyl diphosphate => di-trans,poly-cis-Undecaprenyl phosphate. di-trans,poly-cis-Undecaprenyl diphosphate + H2O <=> di-trans,poly-cis-Undecaprenyl phosphate + Orthophosphate (R05627, EC 3.6.1.27). Catalysed by undecaprenyl-diphosphatase: C1M53_03585, C1M53_10450.

Other genes on the map:
- C1M53_14480: monofunctional biosynthetic peptidoglycan transglycosylase [K03814; EC 2.4.99.28]
- C1M53_00830: penicillin-binding protein [K05366; EC 2.4.99.28, 3.4.16.4]
- C1M53_16795: penicillin-binding protein [K05366; EC 2.4.99.28, 3.4.16.4]
- C1M53_30150: penicillin-binding protein [K05366; EC 2.4.99.28, 3.4.16.4]
- pbpC (C1M53_21935): penicillin-binding protein 1C [K05367; EC 2.4.99.28]
- ftsW (C1M53_22450): putative lipid II flippase FtsW [K03588; EC 2.4.99.28]
- C1M53_05900: cell division protein [K03587; EC 3.4.16.4]
- C1M53_22425: cell division protein [K03587; EC 3.4.16.4]
- C1M53_26865: D-alanyl-D-alanine carboxypeptidase [K07258; EC 3.4.16.4]
- C1M53_27520: D-alanyl-D-alanine carboxypeptidase [K07258; EC 3.4.16.4]

Compounds on the reference map, across all species:
UDP-N-acetyl-alpha-D-glucosamine; D-Alanine; trans,trans-Farnesyl diphosphate; UDP-N-acetylmuramoyl-L-alanyl-D-glutamate; D-Alanyl-D-alanine; UDP-N-acetylmuramate; UDP-N-acetylmuramoyl-L-alanine; di-trans,poly-cis-Undecaprenyl diphosphate; UDP-N-acetyl-3-(1-carboxyvinyl)-D-glucosamine; UDPMurNAc(oyl-L-Ala-D-gamma-Glu-L-Lys-D-Ala-D-Ala); MurAc(oyl-L-Ala-D-gamma-Glu-L-Lys-D-Ala-D-Ala)-diphospho-undecaprenol; UDP-N-acetylmuramoyl-L-alanyl-gamma-D-glutamyl-meso-2,6-diaminopimelate; UDP-N-acetylmuramoyl-L-alanyl-D-glutamyl-6-carboxy-L-lysyl-D-alanyl-D-alanine; UDP-N-acetylmuramoyl-L-alanyl-gamma-D-glutamyl-L-lysine; Undecaprenyl-diphospho-N-acetylmuramoyl-(N-acetylglucosamine)-L-alanyl-gamma-D-glutamyl-L-lysyl-D-alanyl-D-alanine; Undecaprenyl-diphospho-N-acetylmuramoyl-(N-acetylglucosamine)-L-alanyl-D-isoglutaminyl-L-lysyl-D-alanyl-D-alanine; Undecaprenyl-diphospho-N-acetylmuramoyl-(N-acetylglucosamine)-L-alanyl-D-isoglutaminyl-L-lysyl-(glycyl)5-D-alanyl-D-alanine; Crosslinked peptidoglycan; Undecaprenyl-diphospho-N-acetylmuramoyl-L-alanyl-D-glutamyl-meso-2,6-diaminopimeloyl-D-alanyl-D-alanine; Undecaprenyl-diphospho-N-acetylmuramoyl-(N-acetylglucosamine)-L-alanyl-D-glutamyl-meso-2,6-diaminopimeloyl-D-alanyl-D-alanine; Undecaprenyl-diphospho-N-acetylmuramoyl-(N-acetylglucosamine)-L-alanyl-D-isoglutaminyl-L-lysyl-(glycyl)-D-alanyl-D-alanine; Undecaprenyl-diphospho-N-acetylmuramoyl-(N-acetylglucosamine)-L-alanyl-D-isoglutaminyl-L-lysyl-(glycyl)3-D-alanyl-D-alanine; Undecaprenyl-diphospho-N-acetylmuramoyl-(N-acetylglucosamine)-L-alanyl-gamma-D-glutamyl-L-lysyl-(L-alanyl-L-alanyl)-D-alanyl-D-alanine; Undecaprenyl-diphospho-N-acetylmuramoyl-(N-acetylglucosamine)-L-alanyl-gamma-D-glutamyl-L-lysyl-(L-alanyl)-D-alanyl-D-alanine; di-trans,poly-cis-Undecaprenyl phosphate; di-trans,poly-cis-Undecaprenol; UDP-N-acetyl-alpha-D-muramoyl-L-alanyl-L-glutamate

Related pathways:
- D-Amino acid metabolism; Amino sugar and nucleotide sugar metabolism; Terpenoid backbone biosynthesis
